Pathway: Biotin metabolism - Campylobacter fetus subsp. fetus 82-40
KEGG pathway cff00780
Organism: Campylobacter fetus subsp. fetus 82-40 (Prokaryotes > Bacteria > Campylobacterota > Campylobacter)
The steps and any description are KEGG's general ones. This genome's genes are matched to them by orthology.
Class: Metabolism > Metabolism of cofactors and vitamins

Pimeloyl-ACP biosynthesis, BioC-BioH pathway, malonyl-ACP => pimeloyl-ACP (module M00572, complete in this genome):
Step 1: Malonyl-[acyl-carrier protein] => Malonyl-[acp] methyl ester. S-Adenosyl-L-methionine + Malonyl-[acyl-carrier protein] <=> S-Adenosyl-L-homocysteine + Malonyl-[acp] methyl ester (R09543, EC 2.1.1.197). Catalysed by malonyl-CoA O-methyltransferase: CFF8240_0084.
Step 2: Malonyl-[acp] methyl ester => 3-Ketoglutaryl-[acp] methyl ester. Malonyl-[acp] methyl ester + Malonyl-[acyl-carrier protein] <=> 3-Ketoglutaryl-[acp] methyl ester + CO2 + Acyl-carrier protein (R10115, EC 2.3.1.179). Catalysed by 3-oxoacyl-[acyl-carrier-protein] synthase II: CFF8240_1363.
Step 3: 3-Ketoglutaryl-[acp] methyl ester => 3-Hydroxyglutaryl-[acp] methyl ester. 3-Ketoglutaryl-[acp] methyl ester + NADPH + H+ <=> 3-Hydroxyglutaryl-[acp] methyl ester + NADP+ (R10116, EC 1.1.1.100). Catalysed by 3-oxoacyl-[acyl-carrier protein] reductase: fabG (CFF8240_1361).
Step 4: 3-Hydroxyglutaryl-[acp] methyl ester => Enoylglutaryl-[acp] methyl ester. 3-Hydroxyglutaryl-[acp] methyl ester <=> Enoylglutaryl-[acp] methyl ester + H2O (R10117, EC 4.2.1.59). Catalysed by 3-hydroxyacyl-[acyl-carrier-protein] dehydratase: fabZ (CFF8240_0314).
Step 5: Enoylglutaryl-[acp] methyl ester => Glutaryl-[acp] methyl ester. Enoylglutaryl-[acp] methyl ester + NADPH + H+ <=> Glutaryl-[acp] methyl ester + NADP+ (R10118, EC 1.3.1.10). Catalysed by enoyl-[acyl-carrier protein] reductase I: CFF8240_1426.
Step 6: Glutaryl-[acp] methyl ester => 3-Ketopimeloyl-[acp] methyl ester. Glutaryl-[acp] methyl ester + Malonyl-[acyl-carrier protein] <=> 3-Ketopimeloyl-[acp] methyl ester + CO2 + Acyl-carrier protein (R10119, EC 2.3.1.179). Catalysed by 3-oxoacyl-[acyl-carrier-protein] synthase II: CFF8240_1363.
Step 7: 3-Ketopimeloyl-[acp] methyl ester => 3-Hydroxypimeloyl-[acp] methyl ester. 3-Ketopimeloyl-[acp] methyl ester + NADPH + H+ <=> 3-Hydroxypimeloyl-[acp] methyl ester + NADP+ (R10120, EC 1.1.1.100). Catalysed by 3-oxoacyl-[acyl-carrier protein] reductase: fabG.
Step 8: 3-Hydroxypimeloyl-[acp] methyl ester => Enoylpimeloyl-[acp] methyl ester. 3-Hydroxypimeloyl-[acp] methyl ester <=> Enoylpimeloyl-[acp] methyl ester + H2O (R10121, EC 4.2.1.59). Catalysed by 3-hydroxyacyl-[acyl-carrier-protein] dehydratase: fabZ.
Step 9: Enoylpimeloyl-[acp] methyl ester => Pimeloyl-[acyl-carrier protein] methyl ester. Enoylpimeloyl-[acp] methyl ester + NADPH + H+ <=> Pimeloyl-[acyl-carrier protein] methyl ester + NADP+ (R10122, EC 1.3.1.10). Catalysed by enoyl-[acyl-carrier protein] reductase I: CFF8240_1426.
Step 10: Pimeloyl-[acyl-carrier protein] methyl ester => Pimeloyl-[acyl-carrier protein]. Pimeloyl-[acyl-carrier protein] methyl ester + H2O <=> Pimeloyl-[acyl-carrier protein] + Methanol (R09725, EC 3.1.1.85). Catalysed by pimeloyl-[acyl-carrier protein] methyl ester esterase: CFF8240_0085.

Biotin biosynthesis, pimeloyl-ACP/CoA => biotin (module M00123, complete in this genome):
Step 1: Pimeloyl-[acyl-carrier protein] => 8-Amino-7-oxononanoate. Pimeloyl-[acyl-carrier protein] + L-Alanine <=> 8-Amino-7-oxononanoate + Acyl-carrier protein + CO2 (R10124, EC 2.3.1.47). Catalysed by 8-amino-7-oxononanoate synthase: CFF8240_0086.
Step 2: New starting compound: Pimeloyl-CoA => 8-Amino-7-oxononanoate. Pimeloyl-CoA + L-Alanine <=> 8-Amino-7-oxononanoate + CoA + CO2 (R03210, EC 2.3.1.47). Catalysed by 8-amino-7-oxononanoate synthase: CFF8240_0086.
Step 3: 8-Amino-7-oxononanoate => 7,8-Diaminononanoate. S-Adenosyl-L-methionine + 8-Amino-7-oxononanoate <=> S-Adenosyl-4-methylthio-2-oxobutanoate + 7,8-Diaminononanoate (R03231, EC 2.6.1.62). Catalysed by adenosylmethionine---8-amino-7-oxononanoate aminotransferase: bioA (CFF8240_0513).
Step 4: 7,8-Diaminononanoate => Dethiobiotin. ATP + 7,8-Diaminononanoate + CO2 <=> ADP + Orthophosphate + Dethiobiotin (R03182, EC 6.3.3.3). Catalysed by dethiobiotin synthetase: bioD (CFF8240_0083).
Step 5: Dethiobiotin => Biotin. Dethiobiotin + Sulfur donor + 2 S-Adenosyl-L-methionine + 2 e- + 2 H+ <=> Biotin + 2 L-Methionine + 2 5'-Deoxyadenosine (R01078, EC 2.8.1.6). Catalysed by biotin synthase: CFF8240_0176.

Further reactions:
- 8-Amino-7-(carboxyamino)nonanoate => Dethiobiotin. 8-Amino-7-(carboxyamino)nonanoate + ATP <=> Dethiobiotin + ADP + Orthophosphate (R12934, EC 6.3.3.3). Catalysed by dethiobiotin synthetase: bioD.
- Biotin => Biotinyl-5'-AMP. ATP + Biotin <=> Diphosphate + Biotinyl-5'-AMP (R01074, EC 6.3.4.15). Catalysed by BirA family transcriptional regulator, biotin operon repressor / biotin---[acetyl-CoA-carboxylase] ligase: CFF8240_1533.
- Biotinyl-5'-AMP => Holo-[carboxylase]. Biotinyl-5'-AMP + Apo-[carboxylase] <=> AMP + Holo-[carboxylase] (R05145, EC 6.3.4.15). Catalysed by BirA family transcriptional regulator, biotin operon repressor / biotin---[acetyl-CoA-carboxylase] ligase: CFF8240_1533.

Modules complete in this genome:
- Biotin biosynthesis, pimeloyl-ACP/CoA => biotin (M00123)
- Pimeloyl-ACP biosynthesis, BioC-BioH pathway, malonyl-ACP => pimeloyl-ACP (M00572)
